Sulfur metabolism - Mycobacterium intracellulare subsp. intracellulare
KEGG pathway mid00920
Organism: Mycobacterium intracellulare subsp. intracellulare (Prokaryotes > Bacteria > Actinomycetota > Mycobacterium)
The steps and any description are KEGG's general ones. This genome's genes are matched to them by orthology.
Class: Metabolism > Energy metabolism

## Assimilatory sulfate reduction, sulfate => H2S (module M00176, complete in this genome)
Step 1: Sulfate <=> Adenylyl sulfate. ATP + Sulfate <=> Diphosphate + Adenylyl sulfate (R00529, EC 2.7.7.4). Catalysed by bifunctional enzyme CysN/CysC: MIP_02140; sulfate adenylyltransferase subunit 2: MIP_02139; sulfate adenylyltransferase: MIP_01968.
Step 2: Adenylyl sulfate => 3'-Phosphoadenylyl sulfate. ATP + Adenylyl sulfate <=> ADP + 3'-Phosphoadenylyl sulfate (R00509, EC 2.7.1.25). Catalysed by adenylylsulfate kinase: MIP_01966; bifunctional enzyme CysN/CysC: MIP_02140.
Step 3: 3'-Phosphoadenylyl sulfate => Sulfite. Thioredoxin + 3'-Phosphoadenylyl sulfate <=> Thioredoxin disulfide + Sulfite + Adenosine 3',5'-bisphosphate (R02021, EC 1.8.4.8). Catalysed by phosphoadenosine phosphosulfate reductase: MIP_02612.
Step 4: Sulfite <=> Hydrogen sulfide. Hydrogen sulfide + 3 NADP+ + 3 H2O <=> Sulfite + 3 NADPH + 3 H+ (R00858, EC 1.8.1.2). Catalysed by sulfite reductase (NADPH) flavoprotein alpha-component: MIP_02793, MIP_02870. Alternatively: Hydrogen sulfide + 6 Oxidized ferredoxin + 3 H2O <=> Sulfite + 6 Reduced ferredoxin + 6 H+ (R00859, EC 1.8.7.1). Catalysed by sulfite reductase (ferredoxin): MIP_02613, MIP_03009.

## Cysteine biosynthesis, serine => cysteine (module M00021, complete in this genome)
Step 1: L-Serine => O-Acetyl-L-serine. L-Serine + Acetyl-CoA <=> O-Acetyl-L-serine + CoA (R00586, EC 2.3.1.30). Catalysed by serine O-acetyltransferase: MIP_02861.
Step 2: O-Acetyl-L-serine + Hydrogen sulfide => L-Cysteine. O-Acetyl-L-serine + Hydrogen sulfide <=> L-Cysteine + Acetate (R00897, EC 2.5.1.47). Catalysed by cysteine synthase: MIP_02862, MIP_00781.

## Further reactions
* 3'-Phosphoadenylyl sulfate => Adenylyl sulfate. 3'-Phosphoadenylyl sulfate + H2O <=> Adenylyl sulfate + Orthophosphate (R00508, EC 3.1.3.7). Catalysed by 3'(2'), 5'-bisphosphate nucleotidase: MIP_02951, MIP_03256; bifunctional oligoribonuclease and PAP phosphatase NrnA: MIP_05298.
* O-Succinyl-L-homoserine + Hydrogen sulfide => Succinate + L-Homocysteine. O-Succinyl-L-homoserine + Hydrogen sulfide <=> L-Homocysteine + Succinate (R01288, EC 2.5.1.48, 2.5.1.-). Catalysed by cystathionine gamma-synthase: MIP_01788; O-succinylhomoserine sulfhydrylase: MIP_07087.
* Methanethiol => Dimethyl sulfide. S-Adenosyl-L-methionine + Methanethiol <=> S-Adenosyl-L-homocysteine + Dimethyl sulfide (R11546, EC 2.1.1.334). Catalysed by methanethiol S-methyltransferase: MIP_06116.
* Thiosulfate => Sulfite. Thiosulfate + Cyanide ion <=> Sulfite + Thiocyanate (R01931, EC 2.8.1.1). Catalysed by thiosulfate/3-mercaptopyruvate sulfurtransferase: MIP_02988, MIP_01168, MIP_06204.
* L-Homoserine => O-Succinyl-L-homoserine. Succinyl-CoA + L-Homoserine <=> CoA + O-Succinyl-L-homoserine (R01777, EC 2.3.1.46). Catalysed by homoserine O-acetyltransferase/O-succinyltransferase: MIP_06299.
* Alkanesulfonate => Sulfite. Alkanesulfonate + Reduced FMN + Oxygen <=> Aldehyde + FMN + Sulfite + H2O (R07210, EC 1.14.14.5). Catalysed by alkanesulfonate monooxygenase: MIP_06857, MIP_04892.
* Methanesulfonic acid => Sulfite. Methanesulfonic acid + Reduced FMN + Oxygen <=> FMN + Sulfite + H2O + Formaldehyde (R10206, EC 1.14.14.34, 1.14.14.5). Catalysed by alkanesulfonate monooxygenase: MIP_06857, MIP_04892.

## Other genes on the map
* MIP_02608: Sulfate-binding protein [K23163]
* MIP_02609: putative sulfate transport system permease protein cysT [K02046]
* MIP_02610: Sulfate transport system permease protein cysW [K02047]
* MIP_02611: Sulfate/thiosulfate import ATP-binding protein cysA [K02045; EC 7.3.2.3]
* MIP_07315: Putative aliphatic sulfonates-binding protein [K15553]
* MIP_03524: ABC transporter, substrate-binding protein, aliphatic sulfonates [K15553]
* MIP_04870: ABC transporter substrate-binding protein [K15553]
* MIP_03356: Putative aliphatic sulfonates transport permease protein ssuC [K15554]
* MIP_03522: Binding-protein-dependent transport systems inner membrane component [K15554]
* MIP_04868: ABC transporter ATP-binding protein [K15554]
* MIP_03357: Aliphatic sulfonates import ATP-binding protein ssuB [K15555; EC 7.6.2.14]
* MIP_04869: ABC transporter permease protein [K15555; EC 7.6.2.14]
* MIP_03523: Putative nitrate transport ATP-binding protein nrtD [K15555; EC 7.6.2.14]

## Modules complete in this genome
* Cysteine biosynthesis, serine => cysteine (M00021)
* Assimilatory sulfate reduction, sulfate => H2S (M00176)
